Cardiolipin Biosynthesis CL(i-12:0/a-17:0/i-24:0/i-14:0) (SMP0050404, PW051312)

Organism: Homo sapiens
Category: Disease

Summary
Cardiolipin (CL) is an important component of the inner mitochondrial membrane where it constitutes about 20% of the total lipid composition. It is essential for the optimal function of numerous enzymes that are involved in mitochondrial energy metabolism. (Wikipedia) Cardiolipin biosynthesis occurs mainly in the mitochondria, but there also exists an alternative synthesis route for CDP-diacylglycerol that takes place in the endoplasmic reticulum. This second route may supplement this pathway. All membrane-localized enzymes are coloured dark green in the image. First, dihydroxyacetone phosphate (or glycerone phosphate) from glycolysis is used by the cytosolic enzyme glycerol-3-phosphate dehydrogenase [NAD(+)] to synthesize sn-glycerol 3-phosphate. Second, the mitochondrial outer membrane enzyme glycerol-3-phosphate acyltransferase esterifies an acyl-group to the sn-1 position of sn-glycerol 3-phosphate to form 1-acyl-sn-glycerol 3-phosphate (lysophosphatidic acid or LPA). Third, the enzyme 1-acyl-sn-glycerol-3-phosphate acyltransferase converts LPA into phosphatidic acid (PA or 1,2-diacyl-sn-glycerol 3-phosphate) by esterifying an acyl-group to the sn-2 position of the glycerol backbone. PA is then transferred to the inner mitochondrial membrane to continue cardiolipin synthesis. Fourth, magnesium-dependent phosphatidate cytidylyltransferase catalyzes the conversion of PA into CDP-diacylglycerol. Fifth, CDP-diacylglycerol--glycerol-3-phosphate 3-phosphatidyltransferase synthesizes phosphatidylglycerophosphate (PGP). Sixth, phosphatidylglycerophosphatase and protein-tyrosine phosphatase dephosphorylates PGP to form phosphatidylglycerol (PG). Last, cardiolipin synthase catalyzes the synthesis of cardiolipin by transferring a phosphatidyl group from a second CDP-diacylglycerol to PG. It requires a divalent metal cation cofactor. Newly synthesized cardiolipins undergo remodeling, a process carried out by the enzyme tafazzin. A mutated tafazzin gene disrupts this post-synthetic remodeling and causes Barth syndrome (BTHS), an X-linked human disease (PMID: 16973164). BTHS patients seem to lack acyl specificity and consequently, many potential cardiolipin species can exist (PMID: 16226238).

Proteins
Phosphatidate cytidylyltransferase 2 (CDS2, O95674); Cardiolipin synthase (CRLS1, Q9UJA2); CDP-diacylglycerol--glycerol-3-phosphate 3-phosphatidyltransferase, mitochondrial (PGS1, Q32NB8); Glycerol-3-phosphate acyltransferase 1, mitochondrial (GPAM, Q9HCL2); Glycerol-3-phosphate dehydrogenase [NAD(+)], cytoplasmic (GPD1, P21695); Phosphatidylglycerophosphatase and protein-tyrosine phosphatase 1 (PTPMT1, Q8WUK0); 1-acyl-sn-glycerol-3-phosphate acyltransferase epsilon (AGPAT5, Q9NUQ2)

Metabolites
Anteisoheptadecanoyl-CoA; CDP-DG(i-12:0/a-17:0); CDP-DG(i-24:0/i-14:0); CL(i-12:0/a-17:0/i-24:0/i-14:0); Coenzyme A; Cytidine monophosphate; Cytidine triphosphate; Dihydroxyacetone phosphate; Glycerol 3-phosphate; Hydrogen Ion; Isododecanoyl-CoA; LPA(i-12:0/0:0); NAD; NADH; PA(i-12:0/a-17:0); PG(i-12:0/a-17:0); PGP(i-12:0/a-17:0); Phosphate; Pyrophosphate; Water

Reactions and transport
1. NADH + Dihydroxyacetone phosphate + Hydrogen Ion => NAD + Glycerol 3-phosphate; catalysed by Glycerol-3-phosphate dehydrogenase [NAD(+)], cytoplasmic (GPD1)
2. Isododecanoyl-CoA + Glycerol 3-phosphate => Coenzyme A + LPA(i-12:0/0:0); catalysed by Glycerol-3-phosphate acyltransferase 1, mitochondrial (GPAM)
3. LPA(i-12:0/0:0) + Anteisoheptadecanoyl-CoA => Coenzyme A + PA(i-12:0/a-17:0); catalysed by 1-acyl-sn-glycerol-3-phosphate acyltransferase epsilon (AGPAT5)
4. Cytidine triphosphate + PA(i-12:0/a-17:0) => CDP-DG(i-12:0/a-17:0) + Pyrophosphate; catalysed by Phosphatidate cytidylyltransferase 2 (CDS2); EC 2.7.7.41
5. CDP-DG(i-12:0/a-17:0) + Glycerol 3-phosphate => Cytidine monophosphate + PGP(i-12:0/a-17:0); catalysed by CDP-diacylglycerol--glycerol-3-phosphate 3-phosphatidyltransferase, mitochondrial (PGS1); EC 2.7.8.5
6. Water + PGP(i-12:0/a-17:0) => Phosphate + PG(i-12:0/a-17:0); catalysed by Phosphatidylglycerophosphatase and protein-tyrosine phosphatase 1 (PTPMT1)
7. CDP-DG(i-24:0/i-14:0) + PG(i-12:0/a-17:0) => Cytidine monophosphate + CL(i-12:0/a-17:0/i-24:0/i-14:0); catalysed by Cardiolipin synthase (CRLS1)

Linked pathways
Glycolysis via Dihydroxyacetone phosphate

References
PMID 16678169, PMID 21173190, PMID 22409430, PMID 18238778, PMID 16460752, PMID 24549054, PMID 7772607, PMID 14702039, PMID 17974005